Path2Models BMID000000140875: Glycerolipid metabolism
Organism: Aeromonas salmonicida (strain A449)
13 reactions and 12 genes.
The model assigns no subsystems; reactions are grouped by the KEGG pathway of their KEGG reaction, so a group may be only a fragment of its pathway. Arrows are two-way because the pipeline did not curate directions.

1. ATP:(R)-glycerate 3-phosphotransferase, EC 2.7.1.31
   H(+) + 3-phospho-D-glycerate + ADP <=> D-glycerate + ATP  (intracellular)
   Genes: ASA_0642
   KEGG R01514

2. triacylglycerol acylhydrolase, EC 3.1.1.3, 3.1.1.34, 3.1.1.79
   H2O + a triacylglycerol <=> H(+) + 1,2-diacyl-sn-glycerol + fatty acid anion  (intracellular)
   Genes: ASA_3719
   KEGG R01369, R02250

3. 1,2-diacyl-sn-glycerol acylhydrolase, EC 3.1.1.-, 3.1.1.3, 3.1.1.79
   H2O + 1,2-diacyl-sn-glycerol <=> H(+) + a monoacylglycerol + fatty acid anion  (intracellular)
   Genes: ASA_3719
   KEGG R02687, R05209

4. ATP:1,2-diacylglycerol 3-phosphotransferase, EC 2.7.1.107
   H(+) + a 1,2-diacylglycerol-3-phosphate + ADP <=> ATP + 1,2-diacyl-sn-glycerol  (intracellular)
   Genes: ASA_1640
   KEGG R02240

5. 1,2-diacyl-sn-glycerol 3-phosphate phosphohydrolase, EC 3.1.3.4, 3.1.3.81
   1,2-diacyl-sn-glycerol + phosphate <=> a 1,2-diacylglycerol-3-phosphate + H2O  (intracellular)
   Genes: ASA_1640
   KEGG R02239

6. acyl-CoA:1-acyl-sn-glycerol-3-phosphate 2-O-acyltransferase, EC 2.3.1.51
   a 1,2-diacylglycerol-3-phosphate + CoA <=> 1-acyl-sn-glycerol 3-phosphate + acyl-CoA  (intracellular)
   Genes: ASA_0546
   KEGG R02241

7. acyl-CoA:sn-glycerol-3-phosphate 1-O-acyltransferase, EC 2.3.1.15
   CoA + 1-acyl-sn-glycerol 3-phosphate <=> acyl-CoA + sn-glycerol 3-phosphate(2-)  (intracellular)
   Genes: ASA_0439 or ASA_2057 or ASA_4207
   KEGG R00851

8. acyl-CoA:1,2-diacyl-sn-glycerol O-acyltransferase, EC 2.3.1.20
   CoA + a triacylglycerol <=> acyl-CoA + 1,2-diacyl-sn-glycerol  (intracellular)
   Genes: ASA_3719
   KEGG R02251

9. ATP:glycerol 3-phosphotransferase, EC 2.7.1.30
   H(+) + sn-glycerol 3-phosphate(2-) + ADP <=> ATP + alditol  (intracellular)
   Genes: ASA_2710
   KEGG R00847

10. glycerol:NAD+ 2-oxidoreductase, EC 1.1.1.1, 1.1.1.14, 1.1.1.287, 1.1.1.6, 1.1.99.22
   H(+) + NADH(2-) + glycerone <=> NAD(+) + alditol  (intracellular)
   Genes: ASA_2274 or ASA_4048
   KEGG R01034

11. glycerol:NADP+ 2-oxidoreductase (glycerone-forming), EC 1.1.1.-, 1.1.1.156
   H(+) + glycerone + NADPH <=> NADP(+) + alditol  (intracellular)
   Genes: ASA_2274 or ASA_4048
   KEGG R01039

12. sn-glycerol-3-phosphate phosphohydrolase, EC 3.1.3.21
   H2O + sn-glycerol 3-phosphate(2-) <=> alditol + phosphate  (intracellular)
   Genes: ASA_2710
   KEGG R00841

13. ATP:glycerone phosphotransferase, EC 2.7.1.29
   H(+) + ADP + glycerone phosphate <=> ATP + glycerone  (intracellular)
   Genes: ASA_4050 or ASA_4051
   KEGG R01011

Genes: ASA_0642, ASA_3719, ASA_0546, ASA_0439, ASA_2057, ASA_4207, ASA_4050, ASA_4051, ASA_2710, ASA_2274, ASA_4048, ASA_1640